AGORA 1.03 Brevibacillus agri 5-2: Glutathione metabolism
Organism: Brevibacillus agri 5-2
5 reactions and 11 genes.

reaction | equation | compartment | EC | gene rule | PMID
Alanyl Aminopeptidase (Cys-Gly) | L-cysteinylglycine + H2O => L-cysteine + Glycine | cytosol | 3.4.11.1, 3.4.11.2, 3.4.11.23 | (g.240096.CDS.1619 or g.240096.CDS.4929 or g.240096.CDS.2843) or g.240096.CDS.1970 or (g.240096.CDS.1843 or g.240096.CDS.28 or g.240096.CDS.405) | -
5-Oxoproline Amidohydrolase (ATP-Hydrolysing) (Ir) | 5-oxoprolinate + ATP + 2 H2O => ADP + L-glutamate(1-) + H+ + phosphate | cytosol | - | g.240096.CDS.847 | -
(5-Glutamyl)-peptide:amino-acid 5-glutamyltransferase | L-3-Cyanoalanine + L-glutamate(1-) + H+ <=> gamma-Glutamyl-beta-cyanoalanine + H2O | cytosol | - | g.240096.CDS.5173 or g.240096.CDS.511 or g.240096.CDS.3231 | -
(5-Glutamyl)-peptide:amino-acid 5-glutamyltransferase | L-3-Cyanoalanine + L-glutamate(1-) + 2 H+ => gamma-Glutamyl-3-aminopropiononitrile + CO2 + H2O | cytosol | - | g.240096.CDS.511 or g.240096.CDS.5173 or g.240096.CDS.3231 | -
Gamma-glutamyltransferase | L-cysteinylglycine + L-glutamate(1-) => Reduced glutathione + H2O | cytosol | - | g.240096.CDS.3231 or g.240096.CDS.5173 or g.240096.CDS.511 | -